One subsystem of EMBL GEMs Bacteroides stercoris ATCC 43183, a genome-scale metabolic model of Bacteroides stercoris ATCC 43183: 6 reactions and 6 genes.
The model file names no subsystems; reactions are grouped by the subsystem or pathway that their identifiers have in BiGG, VMH, KEGG or MetaCyc, so a group may be only a fragment of its pathway.

reaction | equation | compartment | EC | gene rule | PMID
Nicotinate-mononucleotide adenylyltransferase | ATP + Deamino-NAD+ + L-Glutamine + H2O => AMP + L-Glutamate + H+ + NAD+ + Diphosphate | cytosol | 6.3.5.1 | BACSTE_RS07895 | -
Nicotinamide ribonucleotide phosphohydrolase | H2O + NMN => Phosphate + N Ribosylnicotinamide C11H15N2O5 | cytosol | 3.1.3.5 | BACSTE_RS01880 or surE or BACSTE_RS01885 | -
Purine nucleoside phosphorylase | Phosphate + N Ribosylnicotinamide C11H15N2O5 <=> H+ + Nicotinamide + Alpha-D-Ribose 1-phosphate | cytosol | 2.4.2.1 | BACSTE_RS01190 or BACSTE_RS12735 | -
Nucleotide phosphatase | H+ + Nicotinate + Alpha-D-Ribose 1-phosphate => Phosphate + Nicotinate D-ribonucleoside | cytosol | 2.4.2.1 | BACSTE_RS12735 | -
Nicotinate D-ribonucleotide synthase (ATP) | ATP + Nicotinate D-ribonucleoside => ADP + H+ + Nicotinate D-ribonucleotide | cytosol | 2.7.1.173 | BACSTE_RS01880 or BACSTE_RS01885 | -
5'-nucleotidase | H2O + Nicotinate D-ribonucleotide => Phosphate + Nicotinate D-ribonucleoside | cytosol | 3.1.3.5 | surE | -

Genes: BACSTE_RS07895, BACSTE_RS01880, BACSTE_RS01885, surE, BACSTE_RS12735, BACSTE_RS01190

Subsystem: NAD Metabolism